SRR9219842.asm1 (Gibbons-Lab/2021_microbiome_course_data): Transport (part 1 of 2)
Organism: an organism or community that the file does not name
244 reactions and 288 genes.
The model file names no subsystems; reactions are grouped by the subsystem or pathway that their identifiers have in BiGG, VMH, KEGG or MetaCyc, so a group may be only a fragment of its pathway.

1. 2  hydroxymethyl phenol transport inout via proton symport (2HXMPt6)
   2 Hydroxymethyl phenol [extracellular space] + H+ [extracellular space] <-> 2 Hydroxymethyl phenol [cytosol] + H+ [cytosol]
   MetaNetX MNXR94804

2. 2 Phosphoglycolate transport inout via proton symport (2PGLYCt6)
   2-Phosphoglycolate [extracellular space] + H+ [extracellular space] <-> 2-Phosphoglycolate [cytosol] + H+ [cytosol]
   MetaNetX MNXR94822

3. 3 methylbutanoic acid transport H symport (3MBAt6)
   3 methylbutanoic acid [cytosol] + H+ [cytosol] <-> 3 methylbutanoic acid [extracellular space] + H+ [extracellular space]

4. MNXR68734 (4HBAt)
   4-Hydroxy-benzyl alcohol [extracellular space] <-> 4-Hydroxy-benzyl alcohol [cytosol]

5. Trans-4-Hydroxy-L-proline transport (transport mechanism unknown - evidence from biolog data) (4HPRO_LT_Et)
   Trans 4 Hydroxy L proline [extracellular space] <-> Trans 4 Hydroxy L proline [cytosol]

6. 4-hydroxy-L-threonine transport (4HTHRtex)
   4-Hydroxy-L-threonine [extracellular space] <-> 4-Hydroxy-L-threonine [periplasm]
   Genes: k141_363_22 or k141_745_146 or k141_768_81 or k141_999_9
   MetaNetX MNXR95025

7. N-Acetyl-D-glucosamine transport via PEP:Pyr PTS (ACGApts)
   N-Acetyl-D-glucosamine [extracellular space] + Phosphoenolpyruvate [cytosol] -> N-Acetyl-D-glucosamine 6-phosphate [cytosol] + Pyruvate [cytosol]
   Genes: k141_1201_56 or k141_720_14 or (k141_1085_104 and k141_720_14) or (k141_1085_104 and k141_1202_55 and k141_720_14)
   MetaNetX MNXR95253

8. Galactose transport via PTS (GALpts)
   D-Galactose [extracellular space] + Phosphoenolpyruvate [cytosol] <-> D-Galactose 6-phosphate [cytosol] + Pyruvate [cytosol]
   Genes: k141_1136_162 and k141_436_150 and k141_720_14

9. Lactose transport via PEP:Pyr PTS (LACpts)
   Lactose [extracellular space] + Phosphoenolpyruvate [cytosol] <-> Lactose-6-phosphate [cytosol] + Pyruvate [cytosol]
   Genes: k141_1136_162 and k141_436_150
   MetaNetX MNXR101001

10. Adenosine transport in via proton symport (ADNt2)
   Adenosine [extracellular space] + H+ [extracellular space] -> Adenosine [cytosol] + H+ [cytosol]
   Genes: k141_768_31
   Rhea 29987, 29988; MetaNetX MNXR95461

11. Dipeptide transport via ABC system ala-gln (ALAGLNtr)
   Ala-Gln [extracellular space] + ATP [cytosol] + H2O [cytosol] -> ADP [cytosol] + Ala-Gln [cytosol] + H+ [cytosol] + Phosphate [cytosol]
   Genes: k141_436_80

12. Dipeptide transport via ABC system ala-gly (ALAGLYtr)
   L-alanylglycine [extracellular space] + ATP [cytosol] + H2O [cytosol] -> ADP [cytosol] + L-alanylglycine [cytosol] + H+ [cytosol] + Phosphate [cytosol]
   Genes: k141_436_80

13. Dipeptide transport via ABC system ala-his (ALAHIStr)
   Ala-His [extracellular space] + ATP [cytosol] + H2O [cytosol] -> ADP [cytosol] + Ala-His [cytosol] + H+ [cytosol] + Phosphate [cytosol]
   Genes: k141_436_80

14. Dipeptide transport via ABC system ala-leu (ALALEUt)
   Ala-Leu [extracellular space] + ATP [cytosol] + H2O [cytosol] -> ADP [cytosol] + Ala-Leu [cytosol] + H+ [cytosol] + Phosphate [cytosol]
   Genes: k141_436_80

15. Dipeptide transport via ABC system ala-thr (ALATHRtr)
   Ala-L-Thr-L [extracellular space] + ATP [cytosol] + H2O [cytosol] -> ADP [cytosol] + Ala-L-Thr-L [cytosol] + H+ [cytosol] + Phosphate [cytosol]
   Genes: k141_436_80

16. L-alanine transport via ABC system (ALAabc)
   L-Alanine [extracellular space] + ATP [cytosol] + H2O [cytosol] -> ADP [cytosol] + L-Alanine [cytosol] + H+ [cytosol] + Phosphate [cytosol]
   Genes: k141_143_85 or k141_206_14 or k141_206_15 or k141_507_117 or (k141_756_26 and k141_756_27 and k141_756_28 and k141_756_29)
   MetaNetX MNXR95703

17. D-Allose transport (transport mechanism unknown - evidence from biolog data) (ALL_D_Et)
   D-Allose [extracellular space] <-> D-Allose [cytosol]

18. Arbutin transport via PEPPyr PTS (ARBTpts)
   Arbutin [extracellular space] + Phosphoenolpyruvate [cytosol] -> Arbutin 6-phosphate [cytosol] + Pyruvate [cytosol]
   Genes: k141_720_14 or (k141_1201_56 and k141_720_14)
   Rhea 34943, 34944; MetaNetX MNXR95932

19. L-arabinose transport via proton symport (ARBt2r)
   L-Arabinose [extracellular space] + H+ [extracellular space] -> L-Arabinose [cytosol] + H+ [cytosol]
   Genes: k141_819_107 or k141_951_15
   MetaNetX MNXR95936

20. L-ascorbate transport via PEP:Pyr PTS (ASCBpts)
   L-Ascorbate [extracellular space] + Phosphoenolpyruvate [cytosol] -> L-ascorbate-6-phosphate [cytosol] + Pyruvate [cytosol]
   Genes: k141_1074_192 and k141_720_14

21. L asparagine reversible transport via proton symport (ASNt2r)
   L-Asparagine [extracellular space] + H+ [extracellular space] -> L-Asparagine [cytosol] + H+ [cytosol]
   Genes: k141_1074_243 or k141_383_5 or k141_768_23
   MetaNetX MNXR96066

22. Arsenite transport via diffusion (extracellular to cytoplasm) (ASO3tex_1)
   Arsenite [cytosol] <-> Arsenite [extracellular space]
   Genes: k141_658_26

23. Arsenate transporter (ASO4t)
   Arsenate [cytosol] -> Arsenate [extracellular space]
   Genes: k141_658_26

24. L-aspartate transport via ABC system (ASPabc), EC 3.6.3.21
   L-Aspartate [extracellular space] + ATP [cytosol] + H2O [cytosol] -> ADP [cytosol] + L-Aspartate [cytosol] + H+ [cytosol] + Phosphate [cytosol]
   Genes: k141_143_85 or k141_206_14 or k141_206_15 or k141_507_117 or (k141_206_14 and k141_206_15) or (k141_1085_88 and k141_1085_89 and k141_1085_90 and k141_1085_91)
   Rhea 29039, 29040; MetaNetX MNXR96103

25. L aspartate reversible transport via proton symport (ASPt2r)
   L-Aspartate [extracellular space] + H+ [extracellular space] -> L-Aspartate [cytosol] + H+ [cytosol]
   Genes: k141_1074_243 or k141_383_5 or k141_768_23 or k141_819_61 or k141_951_19
   MetaNetX MNXR96106

26. Beta Alanine transport in via proton symport (BALAt2r)
   Beta-Alanine [extracellular space] + H+ [extracellular space] -> Beta-Alanine [cytosol] + H+ [cytosol]
   Genes: k141_1201_10
   Rhea 29459, 29460; MetaNetX MNXR96212

27. Biotin ABC transporter (BTNt)
   ATP [cytosol] + Biotin [extracellular space] + H2O [cytosol] -> ADP [cytosol] + Biotin [cytosol] + H+ [cytosol] + Phosphate [cytosol]
   Genes: k141_600_4 and k141_665_7

28. Butanesulfonate transport via ABC system (BUTSabc)
   ATP [cytosol] + Butanesulfonate [extracellular space] + H2O [cytosol] -> ADP [cytosol] + Butanesulfonate [cytosol] + H+ [cytosol] + Phosphate [cytosol]
   Genes: k141_143_93 and k141_363_115
   MetaNetX MNXR96350

29. Calcium efflux  via ABC system (CA2abc1), EC 3.6.3.8
   ATP [cytosol] + Calcium [cytosol] + H2O [cytosol] -> ADP [cytosol] + Calcium [extracellular space] + H+ [cytosol] + Phosphate [cytosol]
   Genes: k141_1074_143 or k141_323_1
   Rhea 18105, 18106; MetaNetX MNXR96435

30. Calcium transport inout via proton antiporter (CAt4)
   Calcium [cytosol] + H+ [extracellular space] -> Calcium [extracellular space] + H+ [cytosol]
   Genes: k141_155_56
   MetaNetX MNXR96437

31. Cytochrome c peroxidase (CCPpp)
   2 Ferrocytochrome c C42H53FeN8O6S2 [cytosol] + Hydrogen peroxide [periplasm] -> 2 Ferricytochrome c C42H52FeN8O6S2 [cytosol] + 2 H2O [periplasm]
   Genes: k141_1029_22

32. Cadmium transport out via ABC system (CD2abc1), EC 3.6.3.3, 3.6.3.46
   ATP [cytosol] + Cadmium [cytosol] + H2O [cytosol] -> ADP [cytosol] + Cadmium [extracellular space] + H+ [cytosol] + Phosphate [cytosol]
   Genes: k141_1264_5 or k141_756_14 or k141_802_17
   Rhea 12132, 12133; MetaNetX MNXR96495

33. Cellobiose transport via ATP transporter (CELLBabc)
   ATP [cytosol] + Cellobiose [extracellular space] + H2O [cytosol] -> ADP [cytosol] + Cellobiose [cytosol] + H+ [cytosol] + Phosphate [cytosol]
   Genes: k141_155_32 and k141_729_44
   MetaNetX MNXR96587

34. Choline sulfate transport in via ABC system (CHOLSabc_1)
   ATP [cytosol] + Choline sulfate [extracellular space] + H2O [cytosol] -> ADP [cytosol] + Choline sulfate [cytosol] + H+ [cytosol] + Phosphate [cytosol]
   Genes: k141_778_74 and k141_778_75
   MetaNetX MNXR96706

35. L-carnitine transport via ABC system (CRNabc)
   ATP [cytosol] + L-Carnitine [extracellular space] + H2O [cytosol] -> ADP [cytosol] + L-Carnitine [cytosol] + H+ [cytosol] + Phosphate [cytosol]
   Genes: k141_778_75 or (k141_778_74 and k141_778_75)
   Rhea 38719, 38720; MetaNetX MNXR96905

36. Chromate transport out via proton antiport (CRO4t3)
   Chromate [cytosol] + H+ [extracellular space] -> Chromate [extracellular space] + H+ [cytosol]
   Genes: k141_1388_2
   MetaNetX MNXR96913

37. Cytosine transport in via proton symport (CSNt2)
   Cytosine [extracellular space] + H+ [extracellular space] -> Cytosine [cytosol] + H+ [cytosol]
   Genes: k141_363_89
   Rhea 29935, 29936; MetaNetX MNXR96929

38. Crotonobetaine transport in via ABC system (CTBTabc)
   ATP [cytosol] + Crotonobetaine [extracellular space] + H2O [cytosol] -> ADP [cytosol] + Crotonobetaine [cytosol] + H+ [cytosol] + Phosphate [cytosol]
   Genes: k141_778_75 or (k141_778_74 and k141_778_75)
   MetaNetX MNXR96938

39. L-cysteine transport via ABC system (CYSabc), EC 3.6.3.21
   ATP [cytosol] + L-Cysteine [extracellular space] + H2O [cytosol] -> ADP [cytosol] + L-Cysteine [cytosol] + H+ [cytosol] + Phosphate [cytosol]
   Genes: k141_143_85 or k141_206_14 or k141_206_15 or k141_507_117 or (k141_206_15 and k141_703_54)
   Rhea 29783, 29784; MetaNetX MNXR97025

40. Cytidine transport in via proton symport (CYTDt2)
   Cytidine [extracellular space] + H+ [extracellular space] -> Cytidine [cytosol] + H+ [cytosol]
   Genes: k141_703_128 or k141_768_28 or k141_768_31
   Rhea 29983, 29984; MetaNetX MNXR97044

41. Major Facilitator(MFS) TCDB:2.A.1.14.6 (Clt)
   Chloride [extracellular space] <-> Chloride [cytosol]
   Genes: k141_1385_3
   Rhea 29823, 29824; MetaNetX MNXR96797

42. D-alanine transport via proton symport (DALAt2r)
   D-Alanine [extracellular space] + H+ [extracellular space] -> D-Alanine [cytosol] + H+ [cytosol]
   Genes: k141_1074_177 or k141_1234_7 or k141_652_32
   Rhea 28903, 28904; MetaNetX MNXR97135

43. Dodecanoate transport via proton symport (DDCAt2pp)
   Dodecanoate (n-C12:0) [periplasm] + H+ [periplasm] -> Dodecanoate (n-C12:0) [cytosol] + H+ [cytosol]
   Genes: k141_703_95
   MetaNetX MNXR97210

44. Dihydroxyacetone transport via facilitated diffusion (DHAt)
   Dihydroxyacetone [extracellular space] <-> Dihydroxyacetone [cytosol]
   Genes: k141_876_79
   MetaNetX MNXR97367

45. Dipeptide transport via ABC system  ala asp (DIPEPabc1)
   Ala L asp L [extracellular space] + ATP [cytosol] + H2O [cytosol] -> ADP [cytosol] + Ala L asp L [cytosol] + H+ [cytosol] + Phosphate [cytosol]
   Genes: k141_436_80 or (k141_155_29 and k141_155_30 and k141_155_31 and k141_729_19)
   Rhea 37263, 37264; MetaNetX MNXR97467

46. Dipeptide transport via ABC system  gly glu (DIPEPabc10)
   ATP [cytosol] + Gly glu L [extracellular space] + H2O [cytosol] -> ADP [cytosol] + Gly glu L [cytosol] + H+ [cytosol] + Phosphate [cytosol]
   Genes: k141_436_80 or (k141_155_29 and k141_155_30 and k141_155_31 and k141_729_19)
   MetaNetX MNXR97468

47. Dipeptide transport via ABC system  met ala (DIPEPabc12)
   ATP [cytosol] + H2O [cytosol] + Met L ala L C8H16N2O3S [extracellular space] -> ADP [cytosol] + H+ [cytosol] + Met L ala L C8H16N2O3S [cytosol] + Phosphate [cytosol]
   Genes: k141_436_80 or (k141_155_29 and k141_155_30 and k141_155_31 and k141_729_19)
   MetaNetX MNXR97470

48. Dipeptide transport via ABC system  gly asp (DIPEPabc13)
   ATP [cytosol] + Gly asp L [extracellular space] + H2O [cytosol] -> ADP [cytosol] + Gly asp L [cytosol] + H+ [cytosol] + Phosphate [cytosol]
   Genes: k141_436_80 or (k141_155_29 and k141_155_30 and k141_155_31 and k141_729_19)
   MetaNetX MNXR142734

49. Dipeptide transport via ABC system  gly pro L (DIPEPabc14)
   ATP [cytosol] + Gly pro L C7H12N2O3 [extracellular space] + H2O [cytosol] -> ADP [cytosol] + Gly pro L C7H12N2O3 [cytosol] + H+ [cytosol] + Phosphate [cytosol]
   Genes: k141_436_80 or (k141_155_29 and k141_155_30 and k141_155_31 and k141_729_19)
   MetaNetX MNXR97472

50. Dipeptide transport via ABC system  cgly (DIPEPabc15)
   ATP [cytosol] + Cys Gly [extracellular space] + H2O [cytosol] -> ADP [cytosol] + Cys Gly [cytosol] + H+ [cytosol] + Phosphate [cytosol]
   Genes: k141_436_80 or (k141_155_29 and k141_155_30 and k141_155_31 and k141_729_19)
   MetaNetX MNXR96656

51. Dipeptide transport via ABC system  ala glu (DIPEPabc3)
   Ala L glu L [extracellular space] + ATP [cytosol] + H2O [cytosol] -> ADP [cytosol] + Ala L glu L [cytosol] + H+ [cytosol] + Phosphate [cytosol]
   Genes: k141_436_80 or (k141_155_29 and k141_155_30 and k141_155_31 and k141_729_19)
   MetaNetX MNXR97474

52. Dipeptide transport via ABC system  gly asn (DIPEPabc8)
   ATP [cytosol] + Gly asn L [extracellular space] + H2O [cytosol] -> ADP [cytosol] + Gly asn L [cytosol] + H+ [cytosol] + Phosphate [cytosol]
   Genes: k141_436_80 or (k141_155_29 and k141_155_30 and k141_155_31 and k141_729_19)
   MetaNetX MNXR97479

53. 5-Deoxy-D-ribose transport by diffusion (DRIBtex_1)
   5'-deoxyribose [cytosol] -> 5'-deoxyribose [extracellular space]

54. S-methyl-5-thio-D-ribose 1-phosphate transport via diffusion (DRU1Ptex)
   5-Methylthio-5-deoxy-D-ribulose 1-phosphate [cytosol] -> 5-Methylthio-5-deoxy-D-ribulose 1-phosphate [extracellular space]

55. D-serine transport via proton symport (DSERt2)
   H+ [extracellular space] + D-Serine [extracellular space] -> H+ [cytosol] + D-Serine [cytosol]
   Genes: k141_1074_177 or k141_1234_7 or k141_652_32
   MetaNetX MNXR97798

56. 1-deoxy-d-xyluose transport (DXYLUDtex)
   1-deoxy-D-xylulose [extracellular space] <-> 1-deoxy-D-xylulose [periplasm]
   Genes: k141_363_22 or k141_745_146 or k141_768_81 or k141_999_9
   Rhea 28446, 28447; MetaNetX MNXR97833

57. Ethanolamine transport inout via proton symport (ETHAt6)
   Ethanolamine [extracellular space] + H+ [extracellular space] -> Ethanolamine [cytosol] + H+ [cytosol]
   Genes: k141_720_40
   MetaNetX MNXR97975

58. Ethanesulfonate transport via ABC system (ETHSabc)
   ATP [cytosol] + Ethanesulfonate [extracellular space] + H2O [cytosol] -> ADP [cytosol] + Ethanesulfonate [cytosol] + H+ [cytosol] + Phosphate [cytosol]
   Genes: k141_143_93 and k141_363_115
   MetaNetX MNXR97977

59. Iron (II) transport via ABC system (FE2abc)
   ATP [cytosol] + Fe2+ [extracellular space] + H2O [cytosol] -> ADP [cytosol] + Fe2+ [cytosol] + H+ [cytosol] + Phosphate [cytosol]
   Genes: k141_402_63 or k141_756_81 or (k141_1085_34 and k141_402_61) or (k141_466_3 and k141_756_81) or (k141_1085_32 and k141_1085_34 and k141_402_61) or (k141_1085_32 and k141_402_62 and k141_782_14)
   MetaNetX MNXR99504

60. Iron transport from ferric-dicitrate via ABC system (FE3DCITabc)
   ATP [cytosol] + Fe(III)dicitrate [extracellular space] + H2O [cytosol] -> ADP [cytosol] + 2 Citrate [cytosol] + Iron (Fe3+) [cytosol] + H+ [cytosol] + Phosphate [cytosol]
   Genes: k141_1085_34 and k141_402_61

61. Ferric iron uptake, plasma membrane (FE3t)
   Iron (Fe3+) [extracellular space] <-> Iron (Fe3+) [cytosol]
   Genes: k141_143_25 or (k141_143_24 and k141_143_25)
   Rhea 34971, 34972; MetaNetX MNXR99522

62. Iron (III) transport via ABC system (FE3abc), EC 3.6.3.30
   ATP [cytosol] + Iron (Fe3+) [extracellular space] + H2O [cytosol] -> ADP [cytosol] + Iron (Fe3+) [cytosol] + H+ [cytosol] + Phosphate [cytosol]
   Genes: k141_1085_32 or k141_155_78 or k141_395_6 or k141_658_12 or k141_658_13 or (k141_155_78 and k141_155_79) or (k141_155_78 and k141_658_12) or (k141_155_79 and k141_658_13) or (k141_658_12 and k141_658_13)
   Rhea 12332, 12333; MetaNetX MNXR99525

63. Iron  III  dicitrate transport via ABC system (FEDCabc)
   ATP [cytosol] + 2 Citrate [extracellular space] + Iron (Fe3+) [extracellular space] + H2O [cytosol] -> ADP [cytosol] + 2 Citrate [cytosol] + Iron (Fe3+) [cytosol] + H+ [cytosol] + Phosphate [cytosol]
   Genes: k141_1347_12 or k141_440_2 or (k141_1085_34 and k141_782_14) or (k141_155_78 and k141_155_79) or (k141_553_1 and k141_658_13) or (k141_658_12 and k141_658_13)
   MetaNetX MNXR99538

64. Formate transport in via proton symport (FORt2)
   Formate [extracellular space] + H+ [extracellular space] -> Formate [cytosol] + H+ [cytosol]
   Genes: k141_720_82 or k141_745_121
   MetaNetX MNXR99621

65. D-fructose transport via PEP:Pyr PTS (FRUpts)
   D-Fructose [extracellular space] + Phosphoenolpyruvate [cytosol] -> D-Fructose 1-phosphate [cytosol] + Pyruvate [cytosol]
   Genes: k141_402_168 or k141_768_34 or (k141_1136_81 and k141_402_166) or (k141_1136_81 and k141_720_14) or (k141_1136_82 and k141_720_14) or (k141_1136_83 and k141_720_14) or (k141_69_18 and k141_69_19) or (k141_720_14 and k141_768_34) or (k141_1136_81 and k141_402_165 and k141_819_119) or (k141_1136_81 and k141_402_166 and k141_819_120) or (k141_1136_81 and k141_1136_82 and k141_1136_83 and k141_720_14) or (k141_1136_81 and k141_1136_83 and k141_402_166 and k141_819_120)
   MetaNetX MNXR99661

66. D-fructose transport in via proton symport (periplasm) (FRUt3)
   D-Fructose [periplasm] + H+ [periplasm] -> D-Fructose [cytosol] + H+ [cytosol]
   Genes: k141_819_107
   MetaNetX MNXR99664

67. Fumarate reversible transport via symport (FUMt2r)
   Fumarate [extracellular space] + H+ [extracellular space] -> Fumarate [cytosol] + H+ [cytosol]
   Genes: k141_1029_12 or k141_507_157
   MetaNetX MNXR99713

68. D-galactonate transport via proton symport, reversible (GALCTNt2r)
   D-Galactonate [extracellular space] + H+ [extracellular space] -> D-Galactonate [cytosol] + H+ [cytosol]
   Genes: k141_1074_62
   Rhea 29835, 29836; MetaNetX MNXR99960

69. Galactarate transport in via proton symport (GALCTRt2)
   D Galactarate [extracellular space] + H+ [extracellular space] -> D Galactarate [cytosol] + H+ [cytosol]
   Genes: k141_1201_131
   MetaNetX MNXR99962

70. Galactomannan transport via ABC system (GALMAN4abc)
   ATP [cytosol] + Galactomannan(n=4 repeat units mannose, alpha-1,4 man) [extracellular space] + H2O [cytosol] -> ADP [cytosol] + Galactomannan(n=4 repeat units mannose, alpha-1,4 man) [cytosol] + H+ [cytosol] + Phosphate [cytosol]
   Genes: k141_155_29 and k141_155_30 and k141_155_31 and k141_155_32 and k141_435_3
   MetaNetX MNXR99989

71. Galactomannan transport via ABC system (GALMAN6abc)
   ATP [cytosol] + Galactomannan(n=6 repeat units mannose, alpha-1,4 man) [extracellular space] + H2O [cytosol] -> ADP [cytosol] + Galactomannan(n=6 repeat units mannose, alpha-1,4 man) [cytosol] + H+ [cytosol] + Phosphate [cytosol]
   Genes: k141_155_29 and k141_155_30 and k141_155_31 and k141_155_32 and k141_435_3
   MetaNetX MNXR99994

72. Galactitol transport via PEP:Pyr PTS (GALTpts)
   Galactitol [extracellular space] + Phosphoenolpyruvate [cytosol] -> Galactitol 1-phosphate [cytosol] + Pyruvate [cytosol]
   Genes: k141_720_14 or (k141_720_14 and k141_778_27) or (k141_778_27 and k141_778_28) or (k141_778_28 and k141_982_13)
   MetaNetX MNXR100018

73. D-galacturonate transport via proton symport, reversible (GALURt2r)
   D-Galacturonate [extracellular space] + H+ [extracellular space] -> D-Galacturonate [cytosol] + H+ [cytosol]
   Genes: k141_1074_62 or k141_982_15
   MetaNetX MNXR100020

74. D-galactose transport via ABC system (GALabc), EC 3.6.3.17
   ATP [cytosol] + D-Galactose [extracellular space] + H2O [cytosol] -> ADP [cytosol] + D-Galactose [cytosol] + H+ [cytosol] + Phosphate [cytosol]
   Genes: k141_768_17 or (k141_819_104 and k141_819_105 and k141_819_106)
   MetaNetX MNXR100023

75. D galactose transport in via proton symport (GALt2)
   D-Galactose [extracellular space] + H+ [extracellular space] -> D-Galactose [cytosol] + H+ [cytosol]
   Genes: k141_1136_124 or k141_1201_143 or k141_1201_181 or k141_238_91 or k141_819_107 or k141_876_22
   Rhea 29019, 29020; MetaNetX MNXR100026

76. D-glucosamine transport via PEP:Pyr PTS (GAMpts)
   D-Glucosamine [extracellular space] + Phosphoenolpyruvate [cytosol] -> D-Glucosamine 6-phosphate [cytosol] + Pyruvate [cytosol]
   Genes: k141_1074_145 or k141_1201_56 or k141_720_14 or (k141_1085_104 and k141_720_14)
   MetaNetX MNXR100034

77. Gamma butyrobetaine transport in via ABC system (GBBTNabc)
   ATP [cytosol] + Gamma-butyrobetaine [extracellular space] + H2O [cytosol] -> ADP [cytosol] + Gamma-butyrobetaine [cytosol] + H+ [cytosol] + Phosphate [cytosol]
   Genes: k141_778_74 and k141_778_75
   MetaNetX MNXR100052

78. Glucomannan transport via ABC system (GLCMAN4abc)
   ATP [cytosol] + Glucomannan (n=4 repeat units, glc beta-1,4 man) [extracellular space] + H2O [cytosol] -> ADP [cytosol] + Glucomannan (n=4 repeat units, glc beta-1,4 man) [cytosol] + H+ [cytosol] + Phosphate [cytosol]
   Genes: k141_155_29 and k141_155_30 and k141_155_31 and k141_155_32 and k141_435_3
   MetaNetX MNXR100182

79. Glucomannan transport via ABC system (GLCMAN6abc)
   ATP [cytosol] + Glucomannan (n=6 repeat units, glc beta-1,4 man) [extracellular space] + H2O [cytosol] -> ADP [cytosol] + Glucomannan (n=6 repeat units, glc beta-1,4 man) [cytosol] + H+ [cytosol] + Phosphate [cytosol]
   Genes: k141_155_29 and k141_155_30 and k141_155_31 and k141_155_32 and k141_435_3
   MetaNetX MNXR100187

80. D-gluconate transport via proton symport, reversible (GLCNt2r)
   D-Gluconate [extracellular space] + H+ [extracellular space] -> D-Gluconate [cytosol] + H+ [cytosol]
   Genes: k141_756_74
   Rhea 28831, 28832; MetaNetX MNXR100209

81. D-glucuronate transport via proton symport, reversible (GLCURt2r)
   D-Glucuronate [extracellular space] + H+ [extracellular space] -> D-Glucuronate [cytosol] + H+ [cytosol]
   Genes: k141_1074_62 or k141_1201_118 or k141_982_15
   Rhea 28955, 28956; MetaNetX MNXR100234

82. D-glucose transport via ABC system (GLCabc), EC 3.6.3.17
   ATP [cytosol] + D-Glucose [extracellular space] + H2O [cytosol] -> ADP [cytosol] + D-Glucose [cytosol] + H+ [cytosol] + Phosphate [cytosol]
   Genes: k141_756_33 or (k141_756_34 and k141_819_106) or (k141_756_32 and k141_756_34 and k141_819_106) or (k141_819_104 and k141_819_105 and k141_819_106)
   MetaNetX MNXR100236

83. D-glucose transport via PEP:Pyr PTS (GLCpts)
   D-Glucose [extracellular space] + Phosphoenolpyruvate [cytosol] -> D-Glucose 6-phosphate [cytosol] + Pyruvate [cytosol]
   Genes: k141_1201_56 or (k141_1085_104 and k141_720_14) or (k141_1136_81 and k141_720_14) or (k141_1136_82 and k141_720_14) or (k141_1136_83 and k141_720_14) or (k141_1202_55 and k141_720_14) or (k141_436_94 and k141_720_15) or (k141_1202_55 and k141_1232_14 and k141_720_14)
   MetaNetX MNXR100237

84. L-glutamine transport via ABC system (GLNabc), EC 3.6.3.21
   ATP [cytosol] + L-Glutamine [extracellular space] + H2O [cytosol] -> ADP [cytosol] + L-Glutamine [cytosol] + H+ [cytosol] + Phosphate [cytosol]
   Genes: k141_138_3 or k141_143_85 or k141_206_14 or k141_206_15 or k141_507_117 or (k141_1085_88 and k141_703_56) or (k141_507_115 and k141_745_99) or (k141_507_116 and k141_507_117) or (k141_206_15 and k141_206_17 and k141_507_117) or (k141_206_15 and k141_402_291 and k141_507_115 and k141_507_116)
   Rhea 29895, 29896; MetaNetX MNXR100258

85. Glucan transport via ATP transporter (GLUCAN2abc)
   ATP [cytosol] + Beta-1,3/1,4-glucan (Barley, n=6, Glc beta1->3,4 Glc) [extracellular space] + H2O [cytosol] -> ADP [cytosol] + Beta-1,3/1,4-glucan (Barley, n=6, Glc beta1->3,4 Glc) [cytosol] + H+ [cytosol] + Phosphate [cytosol]
   Genes: k141_768_46
   MetaNetX MNXR100279

86. Glucan transport via ATP transporter (GLUCANabc)
   ATP [cytosol] + Beta-1,3/1,4-glucan (Barley, n=4, Glc beta1->3,4 Glc) [extracellular space] + H2O [cytosol] -> ADP [cytosol] + Beta-1,3/1,4-glucan (Barley, n=4, Glc beta1->3,4 Glc) [cytosol] + H+ [cytosol] + Phosphate [cytosol]
   Genes: k141_768_46
   MetaNetX MNXR100280

87. L-glutamate transport via ABC system (GLUabc), EC 3.6.3.21
   ATP [cytosol] + L-Glutamate [extracellular space] + H2O [cytosol] -> ADP [cytosol] + L-Glutamate [cytosol] + H+ [cytosol] + Phosphate [cytosol]
   Genes: k141_143_85 or k141_206_14 or k141_206_15 or k141_507_117 or (k141_206_14 and k141_206_15) or (k141_507_116 and k141_507_117) or (k141_1085_88 and k141_1085_89 and k141_1085_90 and k141_1085_91)
   Rhea 29035, 29036; MetaNetX MNXR100299

88. L glutamate transport via proton symport  reversible (GLUt2r)
   L-Glutamate [extracellular space] + H+ [extracellular space] -> L-Glutamate [cytosol] + H+ [cytosol]
   Genes: k141_1136_124 or k141_768_23 or k141_819_61 or k141_951_19
   MetaNetX MNXR100300

89. Na+/glutamate symport (GLUt4)
   L-Glutamate [extracellular space] + Sodium [extracellular space] -> L-Glutamate [cytosol] + Sodium [cytosol]
   Genes: k141_1136_169 or k141_467_21 or k141_819_61 or k141_951_19
   Rhea 29031, 29032; MetaNetX MNXR100285

90. Glycerol 3 phosphate transport in via proton symport (GLY3Pt2)
   Glycerol 3-phosphate [extracellular space] + H+ [extracellular space] -> Glycerol 3-phosphate [cytosol] + H+ [cytosol]
   Genes: k141_101_12
   MetaNetX MNXR100309

91. Glycine betaine transport via ABC system (GLYBabc)
   ATP [cytosol] + Glycine betaine [extracellular space] + H2O [cytosol] -> ADP [cytosol] + Glycine betaine [cytosol] + H+ [cytosol] + Phosphate [cytosol]
   Genes: k141_778_75 or (k141_1145_2 and k141_1145_3) or (k141_778_74 and k141_778_75) or (k141_1145_3 and k141_778_75 and k141_778_77)
   Rhea 32783, 32784; MetaNetX MNXR100314

92. Glycine betaine transport via proton symport, reversible (GLYBt2r)
   Glycine betaine [extracellular space] + H+ [extracellular space] -> Glycine betaine [cytosol] + H+ [cytosol]
   Genes: k141_363_65
   MetaNetX MNXR100315

93. Sn-Glycerol 3-phosphate transport via ABC system (GLYC3Pabc), EC 3.6.3.20
   ATP [cytosol] + Glycerol 3-phosphate [extracellular space] + H2O [cytosol] -> ADP [cytosol] + Glycerol 3-phosphate [cytosol] + H+ [cytosol] + Phosphate [cytosol]
   Genes: (k141_756_31 and k141_756_32) or (k141_756_33 and k141_756_34)
   Rhea 21668, 21669; MetaNetX MNXR100320

94. Glycerol-3-phosphate : phosphate antiporter (GLYC3Pt6)
   Glycerol 3-phosphate [extracellular space] + Phosphate [cytosol] -> Glycerol 3-phosphate [cytosol] + Phosphate [extracellular space]
   Genes: k141_101_12 or k141_605_34 or k141_605_8
   Rhea 29015, 29016; MetaNetX MNXR100321

95. Gly-Cys ABC transporters (GLYCYSabc)
   ATP [cytosol] + Gly-Cys [extracellular space] + H2O [cytosol] -> ADP [cytosol] + Gly-Cys [cytosol] + Phosphate [cytosol]
   Genes: k141_436_80

96. Dipeptide transport via ABC system gly-gln (GLYGLNtr)
   ATP [cytosol] + Gly-Gln [extracellular space] + H2O [cytosol] -> ADP [cytosol] + Gly-Gln [cytosol] + H+ [cytosol] + Phosphate [cytosol]
   Genes: k141_436_80

97. Tripeptide transport (GLYGLYGLNtr)
   ATP [cytosol] + Glycine-glycine-glutamine tripeptide [extracellular space] + H2O [cytosol] -> ADP [cytosol] + Glycine-glycine-glutamine tripeptide [cytosol] + H+ [cytosol] + Phosphate [cytosol]
   Genes: k141_436_80

98. Gly-Leu ABC transporters (GLYLEUtr)
   ATP [cytosol] + Gly-Leu [extracellular space] + H2O [cytosol] -> ADP [cytosol] + Gly-Leu [cytosol] + Phosphate [cytosol]
   Genes: k141_436_80

99. Dipeptide transport via ABC system gly-met (GLYMETtr)
   ATP [cytosol] + Gly-Met [extracellular space] + H2O [cytosol] -> ADP [cytosol] + Gly-Met [cytosol] + H+ [cytosol] + Phosphate [cytosol]
   Genes: k141_436_80

100. Gly-Phe ABC transporters (GLYPHEtr)
   ATP [cytosol] + Gly-Phe [extracellular space] + H2O [cytosol] -> ADP [cytosol] + Gly-Phe [cytosol] + Phosphate [cytosol]
   Genes: k141_436_80

101. Gly-Try ABC transporters (GLYTYRabc)
   ATP [cytosol] + Gly-Tyr [extracellular space] + H2O [cytosol] -> ADP [cytosol] + Gly-Tyr [cytosol] + Phosphate [cytosol]
   Genes: k141_436_80

102. Glycine transport via ABC system (GLYabcpp)
   ATP [cytosol] + Glycine [periplasm] + H2O [cytosol] -> ADP [cytosol] + Glycine [cytosol] + H+ [cytosol] + Phosphate [cytosol]
   Genes: (k141_363_79 and k141_756_27 and k141_756_28 and k141_756_29) or (k141_402_288 and k141_402_289 and k141_402_290 and k141_402_291)
   MetaNetX MNXR100367

103. Glutathione transport (GTHRDt2_1)
   ATP [cytosol] + Reduced glutathione [extracellular space] + H2O [cytosol] -> ADP [cytosol] + Reduced glutathione [cytosol] + H+ [cytosol] + Phosphate [cytosol]
   Genes: (k141_155_30 and k141_507_94) or (k141_206_14 and k141_206_15) or (k141_206_15 and k141_703_54) or (k141_507_91 and k141_507_94 and k141_729_43 and k141_729_44) or (k141_507_91 and k141_507_94 and k141_729_43 and k141_768_46) or (k141_507_94 and k141_729_43 and k141_729_44 and k141_729_45) or (k141_507_94 and k141_729_43 and k141_729_44 and k141_756_5) or (k141_507_94 and k141_729_43 and k141_729_45 and k141_768_46) or (k141_507_94 and k141_729_43 and k141_756_5 and k141_768_46)

104. H2s transport (diffusion) (H2St1)
   Hydrogen sulfide [cytosol] <-> Hydrogen sulfide [extracellular space]
   Genes: none (spontaneous)
   MetaNetX MNXR100494

105. Bicarbonate transport via ABC (HCO3abc)
   ATP [cytosol] + H2O [cytosol] + Bicarbonate [extracellular space] -> ADP [cytosol] + H+ [cytosol] + Bicarbonate [cytosol] + Phosphate [cytosol]
   Genes: k141_507_106
   MetaNetX MNXR96227

106. Hexadecanoate transport via proton symport (HDCAt2pp)
   H+ [periplasm] + Hexadecanoate (n-C16:0) [periplasm] -> H+ [cytosol] + Hexadecanoate (n-C16:0) [cytosol]
   Genes: k141_703_92
   MetaNetX MNXR100583

107. Heme transport via ABC system (HEMEti), EC 3.6.3.41
   ATP [cytosol] + H2O [cytosol] + Protoheme [extracellular space] -> ADP [cytosol] + H+ [cytosol] + Protoheme [cytosol] + Phosphate [cytosol]
   Genes: k141_768_66 or (k141_402_62 and k141_782_14)
   Rhea 19261, 19262; MetaNetX MNXR100597

108. Hexanesulfonate transport via ABC system (HEXSabc)
   ATP [cytosol] + H2O [cytosol] + Hexanesulfonate [extracellular space] -> ADP [cytosol] + H+ [cytosol] + Hexanesulfonate [cytosol] + Phosphate [cytosol]
   Genes: k141_143_93 and k141_363_115
   MetaNetX MNXR100620

109. Mercury transport (HGt)
   Mercury charged 2 [extracellular space] <-> Mercury charged 2 [cytosol]
   Rhea 32815, 32816; MetaNetX MNXR100625

110. L-histidine transport via ABC system (HISabc), EC 3.6.3.21
   ATP [cytosol] + H2O [cytosol] + L-Histidine [extracellular space] -> ADP [cytosol] + H+ [cytosol] + L-Histidine [cytosol] + Phosphate [cytosol]
   Genes: k141_143_85 or k141_206_14 or k141_206_15 or k141_507_117 or k141_703_54 or k141_703_55 or k141_703_56 or k141_703_58
   Rhea 29891, 29892; MetaNetX MNXR100644

111. L histidine reversible transport via proton symport (HISt2r)
   H+ [extracellular space] + L-Histidine [extracellular space] -> H+ [cytosol] + L-Histidine [cytosol]
   Genes: k141_768_23
   Rhea 37047, 37048; MetaNetX MNXR100645

112. Hydroxymethl pyrimidine phosphate ABC transport (HMPPtr)
   4-Amino-5-hydroxymethyl-2-methylpyrimidine [extracellular space] + ATP [cytosol] + H2O [cytosol] -> 4-Amino-5-hydroxymethyl-2-methylpyrimidine [cytosol] + ADP [cytosol] + H+ [cytosol] + Phosphate [cytosol]
   Genes: k141_1219_1 or k141_507_106

113. Ydroxyphenylacetate transport in via proton symporter (HPACt2r)
   4-Hydroxyphenylacetate [extracellular space] + H+ [extracellular space] -> 4-Hydroxyphenylacetate [cytosol] + H+ [cytosol]
   Genes: k141_1074_71
   MetaNetX MNXR95020

114. Hydroquinone transport inout via proton symport (HQNt6)
   H+ [extracellular space] + Hydroquinone [extracellular space] <-> H+ [cytosol] + Hydroquinone [cytosol]
   MetaNetX MNXR100703

115. L-isoleucine transport via ABC system (ILEabc)
   ATP [cytosol] + H2O [cytosol] + L-Isoleucine [extracellular space] -> ADP [cytosol] + H+ [cytosol] + L-Isoleucine [cytosol] + Phosphate [cytosol]
   Genes: k141_143_85 or k141_206_14 or k141_206_15 or k141_507_117 or (k141_756_26 and k141_756_27 and k141_756_28 and k141_756_29)
   Rhea 29819, 29820; MetaNetX MNXR100821

116. L isoleucine reversible transport via proton symport (ILEt2r)
   H+ [extracellular space] + L-Isoleucine [extracellular space] -> H+ [cytosol] + L-Isoleucine [cytosol]
   Genes: k141_745_8
   MetaNetX MNXR100822

117. Inositol transport in via ABC transport (INSTabc)
   ATP [cytosol] + H2O [cytosol] + Myo-Inositol [extracellular space] -> ADP [cytosol] + H+ [cytosol] + Myo-Inositol [cytosol] + Phosphate [cytosol]
   Genes: k141_756_34
   MetaNetX MNXR100846

118. Inositol transport in via proton symport (INSTt2)
   H+ [extracellular space] + Myo-Inositol [extracellular space] -> H+ [cytosol] + Myo-Inositol [cytosol]
   Genes: k141_1132_28 or k141_1201_181 or k141_177_14 or k141_238_91
   MetaNetX MNXR100841

119. Inosine transport in via proton symport (INSt2)
   H+ [extracellular space] + Inosine [extracellular space] -> H+ [cytosol] + Inosine [cytosol]
   Genes: k141_703_128
   Rhea 29963, 29964; MetaNetX MNXR100850

120. Isethionate transport via ABC system (ISTNTabc)
   ATP [cytosol] + H2O [cytosol] + Isethionate [extracellular space] -> ADP [cytosol] + H+ [cytosol] + Isethionate [cytosol] + Phosphate [cytosol]
   Genes: k141_143_93 and k141_363_115
   MetaNetX MNXR100880

121. Lactose transport via ABC system (import) (LCTSabc)
   ATP [cytosol] + H2O [cytosol] + Lactose [extracellular space] -> ADP [cytosol] + H+ [cytosol] + Lactose [cytosol] + Phosphate [cytosol]
   Genes: k141_729_44 or k141_756_33 or (k141_756_32 and k141_756_33)
   MetaNetX MNXR101024

122. Cysteate transport via ABC system (LCYSTabc)
   L-Cysteate [extracellular space] + ATP [cytosol] + H2O [cytosol] -> L-Cysteate [cytosol] + ADP [cytosol] + H+ [cytosol] + Phosphate [cytosol]
   Genes: k141_143_93 and k141_363_115
   MetaNetX MNXR101033

123. L-leucine transport via ABC system (LEUabc)
   ATP [cytosol] + H2O [cytosol] + L-Leucine [extracellular space] -> ADP [cytosol] + H+ [cytosol] + L-Leucine [cytosol] + Phosphate [cytosol]
   Genes: k141_143_85 or k141_206_14 or k141_206_15 or k141_507_117 or (k141_756_26 and k141_756_27 and k141_756_28 and k141_756_29)
   Rhea 29807, 29808; MetaNetX MNXR101054

124. L-leucine transport in via sodium symport (LEUt4rpp)
   L-Leucine [periplasm] + Sodium [periplasm] <-> L-Leucine [cytosol] + Sodium [cytosol]
   Genes: k141_745_8
   Rhea 29263, 29264; MetaNetX MNXR101056